ModelinRefCondition_pre8 (SystemsBioinformatics/cbmpy): Purine and Pyrimidine Biosynthesis
Organism: an organism or community that the file does not name
17 reactions.
The model file names no subsystems; reactions are grouped by the subsystem or pathway that their identifiers have in BiGG, VMH, KEGG or MetaCyc, so a group may be only a fragment of its pathway.

- ATP + H2O + L-Glutamine + UTP → ADP + 2 H+ + Phosphate + L-Glutamate + CTP in the cytosol. CTP synthase (glutamine) (EC 6.3.4.2), no gene assigned.
- L-Aspartate + Carbamoyl phosphate → H+ + Phosphate + N-Carbamoyl-L-aspartate in the cytosol. aspartate carbamoyltransferase (EC 2.1.3.2), no gene assigned.
- H2O + (S)-Dihydroorotate ⇌ H+ + N-Carbamoyl-L-aspartate in the cytosol. dihydroorotase (EC 3.5.2.3), no gene assigned.
- (S)-2-[5-Amino-1-(5-phospho-D-ribosyl)imidazole-4-carboxamido]succinate ⇌ 5-Amino-1-(5-Phospho-D-ribosyl)imidazole-4-carboxamide + Fumarate in the cytosol. adenylosuccinate lyase (EC 4.3.2.2), no gene assigned.
- 5-Amino-1-(5-Phospho-D-ribosyl)imidazole-4-carboxamide + 10-Formyltetrahydrofolate ⇌ 5-Formamido-1-(5-phospho-D-ribosyl)imidazole-4-carboxamide + 5,6,7,8-Tetrahydrofolate in the cytosol. phosphoribosylaminoimidazolecarboxamide formyltransferase (EC 2.1.2.3), no gene assigned.
- H2O + IMP ⇌ 5-Formamido-1-(5-phospho-D-ribosyl)imidazole-4-carboxamide in the cytosol. IMP cyclohydrolase (EC 2.1.2.3, 3.5.4.10), no gene assigned.
- 10-Formyltetrahydrofolate + N1-(5-Phospho-D-ribosyl)glycinamide ⇌ H+ + 5,6,7,8-Tetrahydrofolate + N2-Formyl-N1-(5-phospho-D-ribosyl)glycinamide in the cytosol. phosphoribosylglycinamide formyltransferase (EC 2.1.2.2), no gene assigned.
- ATP + H2O + L-Glutamine + N2-Formyl-N1-(5-phospho-D-ribosyl)glycinamide → ADP + H+ + Phosphate + L-Glutamate + 2-(Formamido)-N1-(5-phospho-D-ribosyl)acetamidine in the cytosol. phosphoribosylformylglycinamidine synthase (EC 6.3.5.3), no gene assigned.
- ATP + 2-(Formamido)-N1-(5-phospho-D-ribosyl)acetamidine → ADP + 2 H+ + Phosphate + 5-amino-1-(5-phospho-D-ribosyl)imidazole in the cytosol. phosphoribosylaminoimidazole synthase (EC 6.3.3.1), no gene assigned.
- N6-(1,2-Dicarboxyethyl)-AMP ⇌ AMP + Fumarate in the cytosol. adenylsuccinate lyase (EC 4.3.2.2), no gene assigned.
- Nicotinamide adenine dinucleotide + H2O + IMP → H+ + Nicotinamide adenine dinucleotide - reduced + Xanthosine 5'-phosphate in the cytosol. IMP dehydrogenase (EC 1.1.1.205), no gene assigned.
- ATP + Ammonium + Xanthosine 5'-phosphate → 2 H+ + Diphosphate + AMP + GMP in the cytosol. GMP synthase (EC 6.3.5.2), no gene assigned.
- ATP + H2O + L-Glutamine + Xanthosine 5'-phosphate → 2 H+ + Diphosphate + L-Glutamate + AMP + GMP in the cytosol. GMP synthase (EC 6.3.5.2), no gene assigned.
- GTP + L-Aspartate + IMP → 2 H+ + Phosphate + N6-(1,2-Dicarboxyethyl)-AMP + GDP in the cytosol. adenylosuccinate synthase (EC 6.3.4.4), no gene assigned.
- H+ + Orotidine 5'-phosphate → CO2 + UMP in the cytosol. orotidine-5'-phosphate decarboxylase (EC 4.1.1.23), no gene assigned.
- Diphosphate + Orotidine 5'-phosphate ⇌ 5-Phospho-alpha-D-ribose 1-diphosphate + Orotate in the cytosol. orotate phosphoribosyltransferase (EC 2.4.2.10), no gene assigned.
- H2O + L-Glutamine + 5-Phospho-alpha-D-ribose 1-diphosphate → Diphosphate + L-Glutamate + 5-Phospho-beta-D-ribosylamine in the cytosol. glutamine phosphoribosyldiphosphate amidotransferase (EC 2.4.2.14), no gene assigned.